Biosynthesis of secondary metabolites - Candidatus Koribacter versatilis (part 2 of 3)
KEGG pathway aba01110
Organism: Candidatus Koribacter versatilis (Prokaryotes > Bacteria > Acidobacteriota > Korobacter)
Projected from a reference pathway through KEGG orthologs, so not all of it need apply to this organism.

[C10-C20 isoprenoid biosynthesis, bacteria (module M00364, partly present)]
Step 1: Dimethylallyl diphosphate + Isopentenyl diphosphate <=> Geranyl diphosphate. Dimethylallyl diphosphate + Isopentenyl diphosphate <=> Diphosphate + Geranyl diphosphate (R01658, EC 2.5.1.1). Catalysed by geranylgeranyl diphosphate synthase, type II: Acid345_3432.
Step 2: Geranyl diphosphate + Isopentenyl diphosphate <=> trans,trans-Farnesyl diphosphate. Geranyl diphosphate + Isopentenyl diphosphate <=> Diphosphate + trans,trans-Farnesyl diphosphate (R02003, EC 2.5.1.10). Catalysed by geranylgeranyl diphosphate synthase, type II: Acid345_3432.
Step 3: trans,trans-Farnesyl diphosphate + Isopentenyl diphosphate <=> Geranylgeranyl diphosphate. trans,trans-Farnesyl diphosphate + Isopentenyl diphosphate <=> Diphosphate + Geranylgeranyl diphosphate (R02061, EC 2.5.1.29). Catalysed by geranylgeranyl diphosphate synthase, type II: Acid345_3432.

[Pantothenate biosynthesis, valine/L-aspartate => pantothenate (module M00119, partly present)]
Step 1: L-Valine <=> 3-Methyl-2-oxobutanoic acid. Reaction R01214 (Acid345_0712), as in step 5 of module M00019.
Step 2: 3-Methyl-2-oxobutanoic acid <=> 2-Dehydropantoate. 5,10-Methylenetetrahydrofolate + 3-Methyl-2-oxobutanoic acid + H2O <=> Tetrahydrofolate + 2-Dehydropantoate (R01226, EC 2.1.2.11). Catalysed by 3-methyl-2-oxobutanoate hydroxymethyltransferase: Acid345_4746.
Step 3: 2-Dehydropantoate <=> (R)-Pantoate. Reaction R02472. No gene is listed for this step.
Step 4: New starting compound: L-Aspartate <=> beta-Alanine. Reaction R00489. No gene is listed for this step.
Step 5: (R)-Pantoate + beta-Alanine <=> Pantothenate. ATP + (R)-Pantoate + beta-Alanine <=> AMP + Diphosphate + Pantothenate (R02473, EC 6.3.2.1). Catalysed by pantoate--beta-alanine ligase: Acid345_4743.

[Heme biosynthesis, archaea, siroheme => heme (module M00847, partly present)]
Step 1: Siroheme <=> 12,18-Didecarboxysiroheme. Reaction R12000. No gene is listed for this step.
Step 2: 12,18-Didecarboxysiroheme <=> Fe-coproporphyrin III (R12001). Catalysed by Fe-coproporphyrin III synthase: Acid345_0881.
Step 3: Fe-coproporphyrin III <=> Heme. Fe-coproporphyrin III + 2 S-Adenosyl-L-methionine <=> Heme + 2 CO2 + 2 5'-Deoxyadenosine + 2 L-Methionine (R12002, EC 1.3.98.6). Catalysed by AdoMet-dependent heme synthase: Acid345_0817, Acid345_2710. Alternatively: Fe-coproporphyrin III + 2 Hydrogen peroxide <=> Heme + 2 CO2 + 4 H2O (R11522, EC 1.3.98.5). Catalysed by hydrogen peroxide-dependent heme synthase: Acid345_1955.

[dTDP-L-Rha biosynthesis, Glc-1P => dTDP-L-Rha (module M00793, partly present)]
Step 1: D-Glucose 1-phosphate <=> dTDP-glucose. dTTP + D-Glucose 1-phosphate <=> Diphosphate + dTDP-glucose (R02328, EC 2.7.7.24). Catalysed by glucose-1-phosphate thymidylyltransferase: Acid345_0305.
Step 2: dTDP-glucose <=> dTDP-4-oxo-6-deoxy-D-glucose. dTDP-glucose <=> dTDP-4-oxo-6-deoxy-D-glucose + H2O (R06513, EC 4.2.1.46). Catalysed by dTDP-glucose 4,6-dehydratase: Acid345_2840, Acid345_3805.
Step 3: dTDP-4-oxo-6-deoxy-D-glucose <=> dTDP-4-dehydro-beta-L-rhamnose. Reaction R06514. No gene is listed for this step.
Step 4: dTDP-4-dehydro-beta-L-rhamnose <=> dTDP-L-rhamnose. Reaction R02777. No gene is listed for this step.

[Further reactions]
  3-Oxo-OPC8-CoA <=> OPC6-CoA. OPC6-CoA + Acetyl-CoA <=> CoA + 3-Oxo-OPC8-CoA (R07891, EC 2.3.1.16). Catalysed by acetyl-CoA acyltransferase: Acid345_2470.
  3-Oxo-OPC6-CoA <=> OPC4-CoA. OPC4-CoA + Acetyl-CoA <=> CoA + 3-Oxo-OPC6-CoA (R07895, EC 2.3.1.16). Catalysed by acetyl-CoA acyltransferase: Acid345_2470.
  3-Oxo-OPC4-CoA <=> (+)-7-Isojasmonic acid CoA. (+)-7-Isojasmonic acid CoA + Acetyl-CoA <=> CoA + 3-Oxo-OPC4-CoA (R07899, EC 2.3.1.16). Catalysed by acetyl-CoA acyltransferase: Acid345_2470.
  Geranylgeranyl diphosphate <=> Prephytoene diphosphate. 2 Geranylgeranyl diphosphate <=> Diphosphate + Prephytoene diphosphate (R02065, EC 2.5.1.32). Catalysed by 15-cis-phytoene synthase: Acid345_1746.
  Prephytoene diphosphate <=> 15-cis-Phytoene. Prephytoene diphosphate <=> Diphosphate + 15-cis-Phytoene (R04218, EC 2.5.1.32). Catalysed by 15-cis-phytoene synthase: Acid345_1746.
  Acetyl-CoA <=> Acetoacetyl-CoA. 2 Acetyl-CoA <=> CoA + Acetoacetyl-CoA (R00238, EC 2.3.1.16, 2.3.1.9). Catalysed by acetyl-CoA C-acetyltransferase: Acid345_3239; acetyl-CoA acyltransferase: Acid345_2470.
  trans-Anhydromevalonate 5-phosphate <=> Isopentenyl phosphate. trans-Anhydromevalonate 5-phosphate <=> Isopentenyl phosphate + CO2 (R12895, EC 4.1.1.126). Catalysed by flavin prenyltransferase: Acid345_1349.
  (5S,6S)-6-Amino-5-hydroxycyclohexa-1,3-diene-1-carboxylate <=> (1R,6S)-6-Amino-5-oxocyclohex-2-ene-1-carboxylate (R09707, EC 5.3.3.17). Catalysed by trans-2,3-dihydro-3-hydroxyanthranilate isomerase: Acid345_0966.
  (1R,6R)-6-Hydroxy-2-succinylcyclohexa-2,4-diene-1-carboxylate <=> 2-Succinylbenzoate. 2-Succinylbenzoate + H2O <=> (1R,6R)-6-Hydroxy-2-succinylcyclohexa-2,4-diene-1-carboxylate (R04031, EC 4.2.1.113). Catalysed by o-succinylbenzoate synthase: Acid345_2187, Acid345_3834.
  2-Phosphoglycolate <=> Glycolate. 2-Phosphoglycolate + H2O <=> Glycolate + Orthophosphate (R01334, EC 3.1.3.18). Catalysed by phosphoglycolate phosphatase: Acid345_1784, Acid345_2521.
  Glyoxylate + L-Glutamate <=> 2-Oxoglutarate + Glycine. Glycine + 2-Oxoglutarate <=> Glyoxylate + L-Glutamate (R00372, EC 2.6.1.44). Catalysed by alanine-glyoxylate transaminase / serine-glyoxylate transaminase / serine-pyruvate transaminase: Acid345_0127.
  Glycine <=> L-Serine. 5,10-Methylenetetrahydrofolate + Glycine + H2O <=> Tetrahydrofolate + L-Serine (R00945, EC 2.1.2.1). Catalysed by glycine hydroxymethyltransferase: Acid345_1264.
  L-Serine + Glyoxylate <=> Hydroxypyruvate + Glycine (R00588, EC 2.6.1.45). Catalysed by alanine-glyoxylate transaminase / serine-glyoxylate transaminase / serine-pyruvate transaminase: Acid345_0127.
  Hydroxypyruvate <=> D-Glycerate. D-Glycerate + NAD+ <=> Hydroxypyruvate + NADH + H+ (R01388, EC 1.1.1.26). Catalysed by glyoxylate reductase: Acid345_2236.
  Glycine <=> Ammonia. Glycine + Tetrahydrofolate + NAD+ <=> 5,10-Methylenetetrahydrofolate + Ammonia + CO2 + NADH + H+ (R01221, EC 1.4.1.27). Catalysed by glycine cleavage system P protein (glycine dehydrogenase) subunit 1: Acid345_2459; glycine cleavage system P protein (glycine dehydrogenase) subunit 2: Acid345_2458; dihydrolipoyl dehydrogenase: Acid345_2790, Acid345_4304; glycine cleavage system T protein (aminomethyltransferase): Acid345_1269, Acid345_2461; glycine cleavage system H protein: Acid345_0767, Acid345_2460, Acid345_2945.
  Demethylmenaquinol <=> Menaquinol. Demethylmenaquinol + S-Adenosyl-L-methionine <=> Menaquinol + S-Adenosyl-L-homocysteine (R09736, EC 2.1.1.163). Catalysed by demethylmenaquinone methyltransferase / 2-methoxy-6-polyprenyl-1,4-benzoquinol methylase: Acid345_2248.
  4-Hydroxybenzoate + all-trans-Polyprenyl diphosphate <=> 4-Hydroxy-3-polyprenylbenzoate. all-trans-Polyprenyl diphosphate + 4-Hydroxybenzoate <=> 4-Hydroxy-3-polyprenylbenzoate + Diphosphate (R05000, EC 2.5.1.39). Catalysed by 4-hydroxybenzoate polyprenyltransferase: Acid345_3612.
  4-Hydroxy-3-polyprenylbenzoate <=> 2-Polyprenylphenol. 2-Polyprenylphenol + CO2 <=> 4-Hydroxy-3-polyprenylbenzoate (R04985, EC 4.1.1.98). Catalysed by 4-hydroxy-3-polyprenylbenzoate decarboxylase: Acid345_1967; flavin prenyltransferase: Acid345_1349.
  2-Methoxy-6-all-trans-polyprenyl-1,4-benzoquinol <=> 5-Methoxy-2-methyl-3-(all-trans-polyprenyl)benzene-1,4-diol. S-Adenosyl-L-methionine + 2-Methoxy-6-all-trans-polyprenyl-1,4-benzoquinol <=> S-Adenosyl-L-homocysteine + 5-Methoxy-2-methyl-3-(all-trans-polyprenyl)benzene-1,4-diol (R09737, EC 2.1.1.201). Catalysed by demethylmenaquinone methyltransferase / 2-methoxy-6-polyprenyl-1,4-benzoquinol methylase: Acid345_2248.
  D-Fructose 6-phosphate <=> D-Mannose 6-phosphate. D-Mannose 6-phosphate <=> D-Fructose 6-phosphate (R00772, EC 5.3.1.8). Catalysed by mannose-6-phosphate isomerase: Acid345_0569.
  D-Mannose 1-phosphate <=> GDP-mannose. GTP + D-Mannose 1-phosphate <=> Diphosphate + GDP-mannose (R00885, EC 2.7.7.13). Catalysed by mannose-1-phosphate guanylyltransferase: Acid345_3938; mannose-1-phosphate guanylyltransferase: Acid345_0570.
  GDP-mannose <=> GDP-L-galactose (R00889, EC 5.1.3.18). Catalysed by GDP-D-mannose 3', 5'-epimerase: Acid345_0895.
  Anthraniloyl-CoA <=> 2-Methylquinolin-4-ol. Anthraniloyl-CoA + 2 Malonyl-CoA <=> 2-Methylquinolin-4-ol + 3 CO2 + 3 CoA (R12049, EC 2.3.1.-). Catalysed by acyl carrier protein: Acid345_0414, Acid345_4505.
  Indoleglycerol phosphate <=> Indole. Indoleglycerol phosphate <=> Indole + D-Glyceraldehyde 3-phosphate (R02340, EC 4.2.1.20). Catalysed by tryptophan synthase alpha chain: Acid345_1160; tryptophan synthase beta chain: Acid345_1158.
  L-Methionine <=> S-Adenosyl-L-methionine. Orthophosphate + Diphosphate + S-Adenosyl-L-methionine <=> ATP + L-Methionine + H2O (R00177, EC 2.5.1.6). Catalysed by S-adenosylmethionine synthetase: Acid345_3661, Acid345_4566.
  L-Tryptophan <=> Tryptamine. L-Tryptophan <=> Tryptamine + CO2 (R00685, EC 4.1.1.105, 4.1.1.28). Catalysed by aromatic-L-amino-acid/L-tryptophan decarboxylase: Acid345_0934, Acid345_1282, Acid345_2160.
  L-Arogenate <=> L-Phenylalanine. L-Arogenate <=> L-Phenylalanine + H2O + CO2 (R00691, EC 4.2.1.51). Catalysed by prephenate dehydratase: Acid345_2043.
  L-Histidine => Hercynine. L-Histidine + 3 S-Adenosyl-L-methionine + H+ <=> Hercynine + 3 S-Adenosyl-L-homocysteine (R01169, EC 2.1.1.44). Catalysed by L-histidine Nalpha-methyltransferase: Acid345_2835.
  trans,trans-Farnesyl diphosphate <=> di-trans,poly-cis-Undecaprenyl diphosphate. trans,trans-Farnesyl diphosphate + 8 Isopentenyl diphosphate <=> di-trans,poly-cis-Undecaprenyl diphosphate + 8 Diphosphate (R06447, EC 2.5.1.31). Catalysed by undecaprenyl diphosphate synthase: Acid345_1417, Acid345_3136.
  trans,trans-Farnesyl diphosphate <=> all-trans-Octaprenyl diphosphate. trans,trans-Farnesyl diphosphate + 5 Isopentenyl diphosphate <=> all-trans-Octaprenyl diphosphate + 5 Diphosphate (R09248, EC 2.5.1.90). Catalysed by octaprenyl-diphosphate synthase: Acid345_2027.
  Acyl-carrier protein + Malonyl-CoA <=> Malonyl-[acyl-carrier protein]. Malonyl-CoA + Acyl-carrier protein <=> CoA + Malonyl-[acyl-carrier protein] (R01626, EC 2.3.1.39). Catalysed by [acyl-carrier-protein] S-malonyltransferase: Acid345_4573.
  Acetyl-CoA <=> Malonyl-CoA. ATP + Acetyl-CoA + HCO3- <=> ADP + Orthophosphate + Malonyl-CoA (R00742, EC 6.4.1.2). Catalysed by acetyl-CoA carboxylase, biotin carboxylase subunit: Acid345_0153, Acid345_3287; acetyl-CoA carboxylase carboxyl transferase subunit alpha: Acid345_2746; acetyl-CoA carboxylase carboxyl transferase subunit beta: Acid345_4701; acetyl-CoA carboxylase biotin carboxyl carrier protein: Acid345_3288.
  Acetate <=> Acetyl-CoA. ATP + Acetate + CoA <=> AMP + Diphosphate + Acetyl-CoA (R00235, EC 6.2.1.1). Catalysed by acetyl-CoA synthetase: Acid345_3520, Acid345_3521.
  Propanoyl-CoA + Acetyl-CoA <=> 2-Methylacetoacetyl-CoA. Propanoyl-CoA + Acetyl-CoA <=> CoA + 2-Methylacetoacetyl-CoA (R00927, EC 2.3.1.16). Catalysed by acetyl-CoA acyltransferase: Acid345_2470.
  cis-beta-D-Glucosyl-2-hydroxycinnamate <=> cis-2-Hydroxycinnamate. cis-beta-D-Glucosyl-2-hydroxycinnamate + H2O <=> cis-2-Hydroxycinnamate + D-Glucose (R04998, EC 3.2.1.21). Catalysed by beta-glucosidase: Acid345_0530, Acid345_2110, Acid345_2378, Acid345_3246, Acid345_4061, Acid345_4152; beta-glucosidase: Acid345_4014.
  Malonyl-CoA <=> Dodecanoyl-[acyl-carrier protein]. Malonyl-CoA + Acetyl-CoA <=> Dodecanoyl-[acyl-carrier protein] (R11671). Catalysed by 3-oxoacyl-[acyl-carrier protein] reductase: Acid345_0026, Acid345_0122, Acid345_0265, Acid345_1374; enoyl-[acyl-carrier protein] reductase I: Acid345_3279; [acyl-carrier-protein] S-malonyltransferase: Acid345_4573.
  L-Aspartate <=> Oxaloacetate. L-Aspartate + 2-Oxoglutarate <=> Oxaloacetate + L-Glutamate (R00355, EC 2.6.1.1). Catalysed by aspartate aminotransferase: Acid345_0568.
  Pyruvate <=> Phosphoenolpyruvate. ATP + Pyruvate <=> ADP + Phosphoenolpyruvate (R00200, EC 2.7.1.40). Catalysed by pyruvate kinase: Acid345_4085, Acid345_4669.
  Pyruvate <=> Acetyl-CoA. Pyruvate + CoA + NAD+ <=> Acetyl-CoA + CO2 + NADH + H+ (R00209, EC 1.2.1.104). Catalysed by pyruvate dehydrogenase E1 component: Acid345_2792; dihydrolipoyl dehydrogenase: Acid345_2790, Acid345_4304; pyruvate dehydrogenase E2 component (dihydrolipoyllysine-residue acetyltransferase): Acid345_2791, Acid345_4350.
  Pyruvate <=> Acetyl-CoA. 2 Reduced ferredoxin + Acetyl-CoA + CO2 + 2 H+ <=> 2 Oxidized ferredoxin + Pyruvate + CoA (R01196, EC 1.2.7.1, 1.2.7.11). Catalysed by 2-oxoglutarate/2-oxoacid ferredoxin oxidoreductase subunit alpha: Acid345_0598, Acid345_1810; 2-oxoglutarate/2-oxoacid ferredoxin oxidoreductase subunit beta: Acid345_0599, Acid345_1809; pyruvate-ferredoxin/flavodoxin oxidoreductase: Acid345_0730.
  Oxaloacetate <=> Phosphoenolpyruvate. GTP + Oxaloacetate <=> GDP + Phosphoenolpyruvate + CO2 (R00431, EC 4.1.1.32). Catalysed by phosphoenolpyruvate carboxykinase (GTP): Acid345_0537.
  Oxaloacetate <=> Phosphoenolpyruvate. ITP + Oxaloacetate <=> IDP + Phosphoenolpyruvate + CO2 (R00726, EC 4.1.1.32). Catalysed by phosphoenolpyruvate carboxykinase (GTP): Acid345_0537.
  4-Coumarate <=> 4-Hydroxystyrene. 4-Coumarate <=> 4-Hydroxystyrene + CO2 (R02952, EC 4.1.1.102). Catalysed by flavin prenyltransferase: Acid345_1349.
  Sinapyl alcohol <=> Syringyl lignin (R03919, EC 1.11.1.21). Catalysed by catalase-peroxidase: Acid345_1356.
  3,4-Dihydroxy-L-phenylalanine <=> Dopamine. 3,4-Dihydroxy-L-phenylalanine <=> Dopamine + CO2 (R02080, EC 4.1.1.28). Catalysed by aromatic-L-amino-acid/L-tryptophan decarboxylase: Acid345_0934, Acid345_1282, Acid345_2160.
  L-Tyrosine <=> 3-(4-Hydroxyphenyl)pyruvate. L-Tyrosine + 2-Oxoglutarate <=> 3-(4-Hydroxyphenyl)pyruvate + L-Glutamate (R00734, EC 2.6.1.1, 2.6.1.9). Catalysed by aspartate aminotransferase: Acid345_0568; histidinol-phosphate aminotransferase: Acid345_3031, Acid345_3684, Acid345_3864.
  L-Tyrosine <=> Tyramine. L-Tyrosine <=> Tyramine + CO2 (R00736, EC 4.1.1.28). Catalysed by aromatic-L-amino-acid/L-tryptophan decarboxylase: Acid345_0934, Acid345_1282, Acid345_2160.
  Coniferyl alcohol <=> Guaiacyl lignin (R02596, EC 1.11.1.21). Catalysed by catalase-peroxidase: Acid345_1356.
  4-Coumaryl alcohol <=> p-Hydroxyphenyl lignin (R04007, EC 1.11.1.21). Catalysed by catalase-peroxidase: Acid345_1356.
  Dimethylallyl diphosphate <=> tRNA containing 6-isopentenyladenosine. Dimethylallyl diphosphate + tRNA adenine <=> Diphosphate + tRNA containing 6-isopentenyladenosine (R01122, EC 2.5.1.75). Catalysed by tRNA dimethylallyltransferase: Acid345_4559.
  Dimethylallyl diphosphate <=> 1-Hydroxy-2-methyl-2-butenyl 4-diphosphate. Dimethylallyl diphosphate + 2 Oxidized ferredoxin + H2O <=> 1-Hydroxy-2-methyl-2-butenyl 4-diphosphate + 2 Reduced ferredoxin + 2 H+ (R08210, EC 1.17.7.4). Catalysed by 4-hydroxy-3-methylbut-2-en-1-yl diphosphate reductase: Acid345_1739.
  Chorismate <=> 3-[(1-Carboxyvinyl)oxy]benzoate. Chorismate <=> 3-[(1-Carboxyvinyl)oxy]benzoate + H2O (R10666, EC 4.2.1.151). Catalysed by chorismate dehydratase: Acid345_3342.
  Dehypoxanthine futalosine <=> Cyclic dehypoxanthine futalosine. Dehypoxanthine futalosine + S-Adenosyl-L-methionine <=> Cyclic dehypoxanthine futalosine + 5'-Deoxyadenosine + L-Methionine (R08588, EC 1.21.98.1). Catalysed by cyclic dehypoxanthinyl futalosine synthase: Acid345_2881.
  Cyclic dehypoxanthine futalosine <=> 1,4-Dihydroxy-6-naphthoate. Cyclic dehypoxanthine futalosine <=> 1,4-Dihydroxy-6-naphthoate + Glycerone (R08589, EC 4.1.99.29). Catalysed by 5,8-dihydroxy-2-naphthoate synthase: Acid345_3445.
  Menaquinone <=> Menaquinol. Menaquinone + H+ + NADH <=> Menaquinol + NAD+ (R02964, EC 1.6.5.2). Catalysed by NAD(P)H dehydrogenase (quinone): Acid345_2806.
  6-Amino-6-deoxyfutalosine <=> Futalosine. 6-Amino-6-deoxyfutalosine + H2O <=> Futalosine + Ammonia (R10695, EC 3.5.4.40). Catalysed by aminodeoxyfutalosine deaminase: Acid345_0045.
  Phylloquinol <=> Phylloquinone. Phylloquinone + NADH + H+ <=> Phylloquinol + NAD+ (R03816, EC 1.6.5.2). Catalysed by NAD(P)H dehydrogenase (quinone): Acid345_2806.
  L-Valine <=> 3-Methyl-2-oxobutanoic acid. L-Valine + Pyruvate <=> 3-Methyl-2-oxobutanoic acid + L-Alanine (R01215, EC 2.6.1.66). Catalysed by alanine-synthesizing transaminase: Acid345_1458, Acid345_2288.
  2-Oxoglutarate <=> Succinyl-CoA. 2 Reduced ferredoxin + Succinyl-CoA + CO2 + 2 H+ <=> 2 Oxidized ferredoxin + 2-Oxoglutarate + CoA (R01197, EC 1.2.7.11, 1.2.7.3). Catalysed by 2-oxoglutarate/2-oxoacid ferredoxin oxidoreductase subunit alpha: Acid345_0598, Acid345_1810; 2-oxoglutarate/2-oxoacid ferredoxin oxidoreductase subunit beta: Acid345_0599, Acid345_1809; 2-oxoglutarate ferredoxin oxidoreductase subunit delta: Acid345_0951, Acid345_1811; 2-oxoglutarate ferredoxin oxidoreductase subunit gamma: Acid345_1808.
  2-Oxoglutarate <=> Succinyl-CoA. 2-Oxoglutarate + CoA + NAD+ <=> Succinyl-CoA + CO2 + NADH + H+ (R08549, EC 1.2.1.105). Catalysed by 2-oxoglutarate dehydrogenase E1 component: Acid345_3507; dihydrolipoyl dehydrogenase: Acid345_2790, Acid345_4304.
  L-Glutamate <=> 2-Oxoglutarate. 2 L-Glutamate + NADP+ <=> L-Glutamine + 2-Oxoglutarate + NADPH + H+ (R00114, EC 1.4.1.13). Catalysed by glutamate synthase (NADPH) small chain: Acid345_2796, Acid345_3679.
  L-Glutamate <=> L-Glutamyl 5-phosphate. ATP + L-Glutamate <=> ADP + L-Glutamyl 5-phosphate (R00239, EC 2.7.2.11). Catalysed by glutamate 5-kinase: Acid345_1267.
  L-Glutamate <=> N-Acetyl-L-glutamate. Acetyl-CoA + L-Glutamate <=> CoA + N-Acetyl-L-glutamate (R00259, EC 2.3.1.1). Catalysed by amino-acid N-acetyltransferase: Acid345_4156.
  N-Acetyl-L-glutamate <=> N-Acetyl-L-glutamate 5-phosphate. ATP + N-Acetyl-L-glutamate <=> ADP + N-Acetyl-L-glutamate 5-phosphate (R02649, EC 2.7.2.8). Catalysed by acetylglutamate kinase: Acid345_4160.
  Uroporphyrinogen I <=> Coproporphyrinogen I. Uroporphyrinogen I <=> Coproporphyrinogen I + 4 CO2 (R04972, EC 4.1.1.37). Catalysed by uroporphyrinogen decarboxylase: Acid345_0693.
  Coproporphyrinogen III <=> Coproporphyrin III. Coproporphyrinogen III + 3 Oxygen <=> Coproporphyrin III + 3 Hydrogen peroxide (R04178, EC 1.3.3.15). Catalysed by protoporphyrinogen/coproporphyrinogen III oxidase: Acid345_0695.
  Protoporphyrin <=> Magnesium protoporphyrin. ATP + Protoporphyrin + Magnesium cation + H2O <=> ADP + Orthophosphate + Magnesium protoporphyrin + 2 H+ (R03877, EC 6.6.1.1). Catalysed by magnesium chelatase subunit I: Acid345_3256.
  Heme <=> Heme O. Heme + H2O + trans,trans-Farnesyl diphosphate <=> Heme O + Diphosphate (R07411, EC 2.5.1.141). Catalysed by heme o synthase: Acid345_2218.
  Heme O <=> Heme A. Heme O + H2O + 2 Acceptor <=> Heme A + 2 Reduced acceptor (R07412, EC 1.17.99.9). Catalysed by heme a synthase: Acid345_0340.
  3-Phospho-D-glycerate <=> 3-Phospho-D-glyceroyl phosphate. ATP + 3-Phospho-D-glycerate <=> ADP + 3-Phospho-D-glyceroyl phosphate (R01512, EC 2.7.2.3). Catalysed by phosphoglycerate kinase: Acid345_2542.
  3-Phospho-D-glycerate <=> 3-Phosphonooxypyruvate. 3-Phospho-D-glycerate + NAD+ <=> 3-Phosphonooxypyruvate + NADH + H+ (R01513, EC 1.1.1.95). Catalysed by D-3-phosphoglycerate dehydrogenase / 2-oxoglutarate reductase: Acid345_0115.
  L-Serine <=> Pyruvate. L-Serine <=> Pyruvate + Ammonia (R00220, EC 4.3.1.17, 4.3.1.19). Catalysed by L-serine dehydratase: Acid345_0897; threonine dehydratase: Acid345_0688, Acid345_2084.
  L-Serine <=> O-Phospho-L-serine. O-Phospho-L-serine + H2O <=> L-Serine + Orthophosphate (R00582, EC 3.1.3.3). Catalysed by phosphoserine phosphatase: Acid345_2803.
  L-Cystathionine <=> L-Cysteine. L-Cystathionine + H2O <=> L-Cysteine + Ammonia + 2-Oxobutanoate (R01001, EC 4.4.1.1). Catalysed by cystathionine gamma-lyase: Acid345_1981.
  L-Cystathionine <=> L-Homocysteine. L-Cystathionine + H2O <=> L-Homocysteine + Ammonia + Pyruvate (R01286, EC 4.4.1.13). Catalysed by cysteine-S-conjugate beta-lyase: Acid345_1980, Acid345_1982, Acid345_2499.
  L-Homocysteine <=> L-Methionine. 5-Methyltetrahydrofolate + L-Homocysteine <=> Tetrahydrofolate + L-Methionine (R00946, EC 2.1.1.13). Catalysed by 5-methyltetrahydrofolate--homocysteine methyltransferase: Acid345_1847, Acid345_1848; methionine synthase / methylenetetrahydrofolate reductase (NADH): Acid345_3426.
  2-(2'-Methylthio)ethylmalic acid <=> 3-(2'-Methylthio)ethylmalic acid (R08620, EC 4.2.1.170). Catalysed by 3-isopropylmalate/(R)-2-methylmalate dehydratase large subunit: Acid345_2916.
  2-Oxo-5-methylthiopentanoic acid <=> Homomethionine. 2-Oxo-5-methylthiopentanoic acid + L-Amino acid <=> Homomethionine + 2-Oxo acid (R08622, EC 2.6.1.-). Catalysed by branched-chain amino acid aminotransferase: Acid345_0712.
  D-Glycerate <=> 2-Phospho-D-glycerate. D-Glycerate + ATP <=> 2-Phospho-D-glycerate + ADP (R08572, EC 2.7.1.165). Catalysed by glycerate 2-kinase: Acid345_1043.
  2-Phospho-D-glycerate <=> Phosphoenolpyruvate. 2-Phospho-D-glycerate <=> Phosphoenolpyruvate + H2O (R00658, EC 4.2.1.11). Catalysed by enolase 1/2/3: Acid345_1070.
  2-Phospho-D-glycerate <=> 3-Phospho-D-glycerate (R01518, EC 5.4.2.12). Catalysed by 2,3-bisphosphoglycerate-independent phosphoglycerate mutase: Acid345_1073.
  Ammonia <=> Carbamoyl phosphate. ATP + Ammonia + HCO3- <=> ADP + Carbamoyl phosphate + H2O (R00150, EC 2.7.2.2). Catalysed by carbamate kinase: Acid345_1820.
  Ammonia <=> L-Glutamine. L-Glutamine + H2O <=> L-Glutamate + Ammonia (R00256, EC 3.5.1.2, 6.3.5.5). Catalysed by carbamoyl-phosphate synthase large subunit: Acid345_2197, Acid345_3820; carbamoyl-phosphate synthase small subunit: Acid345_2194; phosphoribosylformylglycinamidine synthase subunit PurQ / glutaminase: Acid345_2235.
  L-Proline <=> (S)-1-Pyrroline-5-carboxylate. L-Proline + NAD+ <=> (S)-1-Pyrroline-5-carboxylate + NADH + H+ (R01248, EC 1.5.1.2). Catalysed by pyrroline-5-carboxylate reductase: Acid345_1478.
  L-Proline <=> (S)-1-Pyrroline-5-carboxylate. L-Proline + NADP+ <=> (S)-1-Pyrroline-5-carboxylate + NADPH + H+ (R01251, EC 1.5.1.2). Catalysed by pyrroline-5-carboxylate reductase: Acid345_1478.
  L-Proline <=> (S)-1-Pyrroline-5-carboxylate. L-Proline + Quinone <=> (S)-1-Pyrroline-5-carboxylate + Hydroquinone (R01253, EC 1.5.5.2). Catalysed by proline dehydrogenase: Acid345_1338.
  ATP + Glycerol <=> ADP + sn-Glycerol 3-phosphate (R00847, EC 2.7.1.30). Catalysed by glycerol kinase: Acid345_2987.
  CDP-diacylglycerol <=> Phosphatidylserine. CDP-diacylglycerol + L-Serine <=> CMP + Phosphatidylserine (R01800, EC 2.7.8.8). Catalysed by CDP-diacylglycerol---serine O-phosphatidyltransferase: Acid345_2359.
  Phosphatidylserine <=> Phosphatidylethanolamine. Phosphatidylserine <=> Phosphatidylethanolamine + CO2 (R02055, EC 4.1.1.65). Catalysed by phosphatidylserine decarboxylase: Acid345_2360.
  Phosphatidate <=> CDP-diacylglycerol. CTP + Phosphatidate <=> Diphosphate + CDP-diacylglycerol (R01799, EC 2.7.7.41). Catalysed by phosphatidate cytidylyltransferase: Acid345_1418.
  Phosphatidate <=> 1-Acyl-sn-glycerol 3-phosphate. Phosphatidate + CoA <=> 1-Acyl-sn-glycerol 3-phosphate + Acyl-CoA (R02241, EC 2.3.1.51). Catalysed by 1-acyl-sn-glycerol-3-phosphate acyltransferase: Acid345_0120, Acid345_2618.
  Phosphatidylcholine <=> 1,2-Diacyl-sn-glycerol. Phosphatidylcholine + H2O <=> 1,2-Diacyl-sn-glycerol + Choline phosphate (R01312, EC 3.1.4.3). Catalysed by phospholipase C: Acid345_0731, Acid345_3848, Acid345_4181.
  Links Triacylglycerol and 1,2-Diacyl-sn-glycerol. Triacylglycerol + CoA <=> 1,2-Diacyl-sn-glycerol + Acyl-CoA (R02251, EC 2.3.1.20). Catalysed by wax synthase / diacylglycerol O-acyltransferase: Acid345_0357.
  Phosphatidylethanolamine <=> 1,2-Diacyl-sn-glycerol. Phosphatidylethanolamine + H2O <=> 1,2-Diacyl-sn-glycerol + Ethanolamine phosphate (R02052, EC 3.1.4.3). Catalysed by phospholipase C: Acid345_0731, Acid345_3848, Acid345_4181.
  ADP <=> ATP. ATP + NDP <=> ADP + Nucleoside triphosphate (R00331, EC 2.7.4.6). Catalysed by nucleoside-diphosphate kinase: Acid345_3873.
  L-Ornithine <=> L-Glutamate 5-semialdehyde. L-Ornithine + 2-Oxoglutarate <=> L-Glutamate 5-semialdehyde + L-Glutamate (R00667, EC 2.6.1.13). Catalysed by ornithine--oxo-acid transaminase: Acid345_1822, Acid345_3098.
